One subsystem of Lactobacillus rhamnosus strain 699_LRHA (Tjmoutinho/Lactobacillus), a genome-scale metabolic model of Lacticaseibacillus rhamnosus: 3 reactions and 1 gene.
The model file names no subsystems; reactions are grouped by the subsystem or pathway that their identifiers have in BiGG, VMH, KEGG or MetaCyc, so a group may be only a fragment of its pathway.

reaction | equation | compartment | EC | gene rule | PMID
rxn07875 | H2O + NAD + Geranial <-> NADH + 2 H+ + Geranic acid | cytosol | 1.2.1.-, 1.2.1.86 | 47715__SBML_DOTmSBML_DOT__peg_._813 | -
rxn07876 | H2O + NAD + (R)-(+)-Citronellal <-> NADH + 2 H+ + Citronellate | cytosol | 1.2.1.- | 47715__SBML_DOTmSBML_DOT__peg_._813 | -
rxn07885 | H2O + NAD + (S)-(-)-Citronellal <-> NADH + 2 H+ + Citronellate | cytosol | 1.2.1.- | 47715__SBML_DOTmSBML_DOT__peg_._813 | -

Subsystem: Geraniol degradation